superpathway of chorismate metabolism in Thermincola carboxydiphila
Subsystem of Thermincola_ferriacetica (FreilichLab/Supplementary_methanogenesis), a genome-scale metabolic model of Thermincola carboxydiphila. It holds 3 reactions and 2 genes.
The model file names no subsystems; reactions are grouped by the subsystem or pathway that their identifiers have in BiGG, VMH, KEGG or MetaCyc, so a group may be only a fragment of its pathway.

reaction | equation | compartment | EC | gene rule | PMID
1,4-dihydroxy-2-naphthoate octaprenyltransferase | H+ + Farnesylfarnesylgeraniol + 1-4-Dihydroxy-2-naphthoate => 2-Demethylmenaquinol 8 + PPi + CO2 | cytosol_0 | 2.5.1.74 | - | -
S-adenosylmethione:2-demthylmenaquinole methyltransferase (menaquinone 8) | S-Adenosyl-L-methionine + 2-Demethylmenaquinol 8 => S-Adenosyl-homocysteine + H+ + Menaquinol 8 | cytosol_0 | 2.1.1.163 | - | -
GTP 7,8-8,9-dihydrolase | GTP + H2O => H+ + 7,8-Dihydroneopterin 3'-triphosphate + Formate | cytosol_0 | 3.5.4.16 | fig_6666666_907786_peg_287 or fig_6666666_907786_peg_1182 | -

Genes: fig_6666666_907786_peg_287, fig_6666666_907786_peg_1182